Anthocyanin biosynthesis in Lactobacillus johnsonii
Subsystem of Lactobacillus johnsonii strain 117x (Tjmoutinho/Lactobacillus), a genome-scale metabolic model of Lactobacillus johnsonii. It holds 6 reactions and 1 gene.
The model file names no subsystems; reactions are grouped by the subsystem or pathway that their identifiers have in BiGG, VMH, KEGG or MetaCyc, so a group may be only a fragment of its pathway.

1. hydroxycinnamoyl-CoA:anthocyanidin 3,5-diglucoside 5-O-glucoside-6'''-O-hydroxycinnamoyltransferase (rxn07670_c), EC 2.3.1.153
   4-Coumaroyl-CoA + Pelargonin <=> CoA + Pelargonidin 3-O-beta-D-glucoside 5-O-(6-coumaroyl-beta-D-glucoside)  (cytosol)
   Genes: 33959_._332_._peg_._764

2. hydroxycinnamoyl-CoA:anthocyanidin 3,5-diglucoside 5-O-glucoside-6'''-O-hydroxycinnamoyltransferase (rxn07721_c), EC 2.3.1.153
   Caffeoyl-CoA + Cyanin <=> CoA + Cyanidin 3-glucoside 5-caffeoylglucoside  (cytosol)
   Genes: 33959_._332_._peg_._764

3. hydroxycinnamoyl-CoA:anthocyanidin 3,5-diglucoside 5-O-glucoside-6'''-O-hydroxycinnamoyltransferase (rxn07734_c), EC 2.3.1.153
   Caffeoyl-CoA + Delphin <=> CoA + Delphinidin 3-glucoside 5-caffoyl-glucoside  (cytosol)
   Genes: 33959_._332_._peg_._764

4. hydroxycinnamoyl-CoA:anthocyanidin 3,5-diglucoside 5-O-glucoside-6'''-O-hydroxycinnamoyltransferase (rxn07673_c), EC 2.3.1.153
   4-Coumaroyl-CoA + Delphin <=> CoA + Delphinidin 3-O-beta-D-glucoside 5-O-(6-coumaroyl-beta-D-glucoside)  (cytosol)
   Genes: 33959_._332_._peg_._764

5. hydroxycinnamoyl-CoA:anthocyanidin 3,5-diglucoside 5-O-glucoside-6'''-O-hydroxycinnamoyltransferase (rxn07720_c), EC 2.3.1.153
   Caffeoyl-CoA + Pelargonin <=> CoA + Pelargonidin 3-glucoside 5-caffeoylglucoside  (cytosol)
   Genes: 33959_._332_._peg_._764

6. hydroxycinnamoyl-CoA:anthocyanidin 3,5-diglucoside 5-O-glucoside-6'''-O-hydroxycinnamoyltransferase (rxn07672_c), EC 2.3.1.153
   4-Coumaroyl-CoA + Cyanin <=> CoA + Cyanidin 3-O-beta-D-glucoside 5-O-(6-coumaroyl-beta-D-glucoside)  (cytosol)
   Genes: 33959_._332_._peg_._764